A KEGG organism pathway
Organism: Perca flavescens (yellow perch) (Eukaryotes > Animals > Fishes > other Teleostei) (part 1 of 2)
The steps and any description are KEGG's general ones. This genome's genes are matched to them by orthology.

[Reaction sequence 1]
1. Acetyl-[acyl-carrier protein] + Malonyl-[acyl-carrier protein] => Acetoacetyl-[acp]. Acetyl-[acyl-carrier protein] + Malonyl-[acyl-carrier protein] <=> Acetoacetyl-[acp] + CO2 + Acyl-carrier protein (R04355, EC 2.3.1.179, 2.3.1.85). Catalysed by fatty acid synthase, animal type: fasn (114547830); 3-oxoacyl-[acyl-carrier-protein] synthase II: oxsm (114568399).
2. Acetoacetyl-[acp] => (3R)-3-Hydroxybutanoyl-[acyl-carrier protein]. (3R)-3-Hydroxybutanoyl-[acyl-carrier protein] + NADP+ <=> Acetoacetyl-[acp] + NADPH + H+ (R04533, EC 2.3.1.85, 1.1.1.-). Catalysed by fatty acid synthase, animal type: fasn; carbonyl reductase 4 / 3-oxoacyl-[acyl-carrier protein] reductase beta subunit: cbr4 (114561022).
3. (3R)-3-Hydroxybutanoyl-[acyl-carrier protein] => But-2-enoyl-[acyl-carrier protein]. (3R)-3-Hydroxybutanoyl-[acyl-carrier protein] <=> But-2-enoyl-[acyl-carrier protein] + H2O (R04428, EC 2.3.1.85, 4.2.1.-). Catalysed by fatty acid synthase, animal type: fasn; 3-hydroxyacyl-thioester dehydratase, animal type: htd2 (114554172).
4. But-2-enoyl-[acyl-carrier protein] => Butyryl-[acp]. Butyryl-[acp] + NADP+ <=> But-2-enoyl-[acyl-carrier protein] + NADPH + H+ (R04430, EC 2.3.1.85, 1.3.1.-). Catalysed by fatty acid synthase, animal type: fasn; mitochondrial enoyl-[acyl-carrier protein] reductase / trans-2-enoyl-CoA reductase: mecr (114556877).
5. Butyryl-[acp] + Malonyl-[acyl-carrier protein] => 3-Oxohexanoyl-[acp]. Butyryl-[acp] + Malonyl-[acyl-carrier protein] <=> 3-Oxohexanoyl-[acp] + CO2 + Acyl-carrier protein (R04952, EC 2.3.1.179, 2.3.1.85). Catalysed by fatty acid synthase, animal type: fasn; 3-oxoacyl-[acyl-carrier-protein] synthase II: oxsm.
6. 3-Oxohexanoyl-[acp] => (3R)-3-Hydroxyhexanoyl-[acyl-carrier protein]. (3R)-3-Hydroxyhexanoyl-[acyl-carrier protein] + NADP+ <=> 3-Oxohexanoyl-[acp] + NADPH + H+ (R04953, EC 2.3.1.85, 1.1.1.-). Catalysed by fatty acid synthase, animal type: fasn; carbonyl reductase 4 / 3-oxoacyl-[acyl-carrier protein] reductase beta subunit: cbr4.
7. (3R)-3-Hydroxyhexanoyl-[acyl-carrier protein] => trans-Hex-2-enoyl-[acp]. (3R)-3-Hydroxyhexanoyl-[acyl-carrier protein] <=> trans-Hex-2-enoyl-[acp] + H2O (R04954, EC 2.3.1.85, 4.2.1.-). Catalysed by fatty acid synthase, animal type: fasn; 3-hydroxyacyl-thioester dehydratase, animal type: htd2.
8. trans-Hex-2-enoyl-[acp] => Hexanoyl-[acp]. Hexanoyl-[acp] + NADP+ <=> trans-Hex-2-enoyl-[acp] + NADPH + H+ (R04956, EC 2.3.1.85, 1.3.1.-). Catalysed by fatty acid synthase, animal type: fasn; mitochondrial enoyl-[acyl-carrier protein] reductase / trans-2-enoyl-CoA reductase: mecr.
9. Hexanoyl-[acp] + Malonyl-[acyl-carrier protein] => 3-Oxooctanoyl-[acp]. Hexanoyl-[acp] + Malonyl-[acyl-carrier protein] <=> 3-Oxooctanoyl-[acp] + CO2 + Acyl-carrier protein (R04957, EC 2.3.1.179, 2.3.1.85). Catalysed by fatty acid synthase, animal type: fasn; 3-oxoacyl-[acyl-carrier-protein] synthase II: oxsm.
10. 3-Oxooctanoyl-[acp] => (3R)-3-Hydroxyoctanoyl-[acyl-carrier protein]. (3R)-3-Hydroxyoctanoyl-[acyl-carrier protein] + NADP+ <=> 3-Oxooctanoyl-[acp] + NADPH + H+ (R04536, EC 2.3.1.85, 1.1.1.-). Catalysed by fatty acid synthase, animal type: fasn; carbonyl reductase 4 / 3-oxoacyl-[acyl-carrier protein] reductase beta subunit: cbr4.
11. (3R)-3-Hydroxyoctanoyl-[acyl-carrier protein] => trans-Oct-2-enoyl-[acp]. (3R)-3-Hydroxyoctanoyl-[acyl-carrier protein] <=> trans-Oct-2-enoyl-[acp] + H2O (R04537, EC 2.3.1.85, 4.2.1.-). Catalysed by fatty acid synthase, animal type: fasn; 3-hydroxyacyl-thioester dehydratase, animal type: htd2.
12. trans-Oct-2-enoyl-[acp] => Octanoyl-[acp]. Octanoyl-[acp] + NADP+ <=> trans-Oct-2-enoyl-[acp] + NADPH + H+ (R04959, EC 2.3.1.85, 1.3.1.-). Catalysed by fatty acid synthase, animal type: fasn; mitochondrial enoyl-[acyl-carrier protein] reductase / trans-2-enoyl-CoA reductase: mecr.
13. Octanoyl-[acp] + Malonyl-[acyl-carrier protein] => 3-Oxodecanoyl-[acp]. Octanoyl-[acp] + Malonyl-[acyl-carrier protein] <=> 3-Oxodecanoyl-[acp] + CO2 + Acyl-carrier protein (R04960, EC 2.3.1.179, 2.3.1.85). Catalysed by fatty acid synthase, animal type: fasn; 3-oxoacyl-[acyl-carrier-protein] synthase II: oxsm.
14. 3-Oxodecanoyl-[acp] => (3R)-3-Hydroxydecanoyl-[acyl-carrier protein]. (3R)-3-Hydroxydecanoyl-[acyl-carrier protein] + NADP+ <=> 3-Oxodecanoyl-[acp] + NADPH (R04534, EC 2.3.1.85, 1.1.1.-). Catalysed by fatty acid synthase, animal type: fasn; carbonyl reductase 4 / 3-oxoacyl-[acyl-carrier protein] reductase beta subunit: cbr4.
15. (3R)-3-Hydroxydecanoyl-[acyl-carrier protein] => trans-Dec-2-enoyl-[acp]. (3R)-3-Hydroxydecanoyl-[acyl-carrier protein] <=> trans-Dec-2-enoyl-[acp] + H2O (R04535, EC 2.3.1.85, 4.2.1.-). Catalysed by fatty acid synthase, animal type: fasn; 3-hydroxyacyl-thioester dehydratase, animal type: htd2.
16. trans-Dec-2-enoyl-[acp] => Decanoyl-[acp]. Decanoyl-[acp] + NADP+ <=> trans-Dec-2-enoyl-[acp] + NADPH + H+ (R04962, EC 2.3.1.85, 1.3.1.-). Catalysed by fatty acid synthase, animal type: fasn; mitochondrial enoyl-[acyl-carrier protein] reductase / trans-2-enoyl-CoA reductase: mecr.
17. Decanoyl-[acp] + Malonyl-[acyl-carrier protein] => 3-Oxododecanoyl-[acp]. Decanoyl-[acp] + Malonyl-[acyl-carrier protein] <=> 3-Oxododecanoyl-[acp] + CO2 + Acyl-carrier protein (R04963, EC 2.3.1.179, 2.3.1.85). Catalysed by fatty acid synthase, animal type: fasn; 3-oxoacyl-[acyl-carrier-protein] synthase II: oxsm.
18. 3-Oxododecanoyl-[acp] => (3R)-3-Hydroxydodecanoyl-[acyl-carrier protein]. (3R)-3-Hydroxydodecanoyl-[acyl-carrier protein] + NADP+ <=> 3-Oxododecanoyl-[acp] + NADPH + H+ (R04964, EC 2.3.1.85, 1.1.1.-). Catalysed by fatty acid synthase, animal type: fasn; carbonyl reductase 4 / 3-oxoacyl-[acyl-carrier protein] reductase beta subunit: cbr4.
19. (3R)-3-Hydroxydodecanoyl-[acyl-carrier protein] => trans-Dodec-2-enoyl-[acp]. (3R)-3-Hydroxydodecanoyl-[acyl-carrier protein] <=> trans-Dodec-2-enoyl-[acp] + H2O (R04965, EC 2.3.1.85, 4.2.1.-). Catalysed by fatty acid synthase, animal type: fasn; 3-hydroxyacyl-thioester dehydratase, animal type: htd2.
20. trans-Dodec-2-enoyl-[acp] => Dodecanoyl-[acyl-carrier protein]. Dodecanoyl-[acyl-carrier protein] + NADP+ <=> trans-Dodec-2-enoyl-[acp] + NADPH + H+ (R04725, EC 2.3.1.85, 1.3.1.-). Catalysed by fatty acid synthase, animal type: fasn; mitochondrial enoyl-[acyl-carrier protein] reductase / trans-2-enoyl-CoA reductase: mecr.
21. Dodecanoyl-[acyl-carrier protein] + Malonyl-[acyl-carrier protein] => 3-Oxotetradecanoyl-[acp]. Dodecanoyl-[acyl-carrier protein] + Malonyl-[acyl-carrier protein] <=> 3-Oxotetradecanoyl-[acp] + CO2 + Acyl-carrier protein (R04726, EC 2.3.1.179, 2.3.1.85). Catalysed by fatty acid synthase, animal type: fasn; 3-oxoacyl-[acyl-carrier-protein] synthase II: oxsm.
22. 3-Oxotetradecanoyl-[acp] => (3R)-3-Hydroxytetradecanoyl-[acyl-carrier protein]. (3R)-3-Hydroxytetradecanoyl-[acyl-carrier protein] + NADP+ <=> 3-Oxotetradecanoyl-[acp] + NADPH + H+ (R04566, EC 2.3.1.85, 1.1.1.-). Catalysed by fatty acid synthase, animal type: fasn; carbonyl reductase 4 / 3-oxoacyl-[acyl-carrier protein] reductase beta subunit: cbr4.
23. (3R)-3-Hydroxytetradecanoyl-[acyl-carrier protein] => trans-Tetradec-2-enoyl-[acp]. (3R)-3-Hydroxytetradecanoyl-[acyl-carrier protein] <=> trans-Tetradec-2-enoyl-[acp] + H2O (R04568, EC 2.3.1.85, 4.2.1.-). Catalysed by fatty acid synthase, animal type: fasn; 3-hydroxyacyl-thioester dehydratase, animal type: htd2.
24. trans-Tetradec-2-enoyl-[acp] => Tetradecanoyl-[acp]. Tetradecanoyl-[acp] + NADP+ <=> trans-Tetradec-2-enoyl-[acp] + NADPH + H+ (R04967, EC 2.3.1.85, 1.3.1.-). Catalysed by fatty acid synthase, animal type: fasn; mitochondrial enoyl-[acyl-carrier protein] reductase / trans-2-enoyl-CoA reductase: mecr.
25. Tetradecanoyl-[acp] + Malonyl-[acyl-carrier protein] => 3-Oxohexadecanoyl-[acp]. Tetradecanoyl-[acp] + Malonyl-[acyl-carrier protein] <=> 3-Oxohexadecanoyl-[acp] + CO2 + Acyl-carrier protein (R04968, EC 2.3.1.179, 2.3.1.85). Catalysed by fatty acid synthase, animal type: fasn; 3-oxoacyl-[acyl-carrier-protein] synthase II: oxsm.
26. 3-Oxohexadecanoyl-[acp] => (3R)-3-Hydroxypalmitoyl-[acyl-carrier protein]. (3R)-3-Hydroxypalmitoyl-[acyl-carrier protein] + NADP+ <=> 3-Oxohexadecanoyl-[acp] + NADPH + H+ (R04543, EC 2.3.1.85, 1.1.1.-). Catalysed by fatty acid synthase, animal type: fasn; carbonyl reductase 4 / 3-oxoacyl-[acyl-carrier protein] reductase beta subunit: cbr4.
27. (3R)-3-Hydroxypalmitoyl-[acyl-carrier protein] => trans-Hexadec-2-enoyl-[acp]. (3R)-3-Hydroxypalmitoyl-[acyl-carrier protein] <=> trans-Hexadec-2-enoyl-[acp] + H2O (R04544, EC 2.3.1.85, 4.2.1.-). Catalysed by fatty acid synthase, animal type: fasn; 3-hydroxyacyl-thioester dehydratase, animal type: htd2.
28. trans-Hexadec-2-enoyl-[acp] => Hexadecanoyl-[acp]. Hexadecanoyl-[acp] + NADP+ <=> trans-Hexadec-2-enoyl-[acp] + NADPH + H+ (R04970, EC 2.3.1.85, 1.3.1.-). Catalysed by fatty acid synthase, animal type: fasn; mitochondrial enoyl-[acyl-carrier protein] reductase / trans-2-enoyl-CoA reductase: mecr.

[Reaction sequence 2]
1. Palmitoyl-CoA => trans-Hexadec-2-enoyl-CoA. Palmitoyl-CoA + FAD <=> trans-Hexadec-2-enoyl-CoA + FADH2 (R01279, EC 1.3.3.6, 1.3.8.7, 1.3.8.8, 1.3.8.9). Catalysed by acyl-CoA oxidase: 114545697, 114545823, acox1 (114565083); acyl-CoA dehydrogenase: acadm (114565031); long-chain-acyl-CoA dehydrogenase: acadl (114550941); very long chain acyl-CoA dehydrogenase: acadvl (114545512).
2. trans-Hexadec-2-enoyl-CoA <=> (S)-3-Hydroxyhexadecanoyl-CoA. (S)-3-Hydroxyhexadecanoyl-CoA <=> trans-Hexadec-2-enoyl-CoA + H2O (R04738, EC 4.2.1.17). Catalysed by enoyl-CoA hydratase: echs1 (114572132); enoyl-CoA hydratase / 3-hydroxyacyl-CoA dehydrogenase / 3,2-trans-enoyl-CoA isomerase: ehhadh (114563758); enoyl-CoA hydratase / long-chain 3-hydroxyacyl-CoA dehydrogenase: hadhab (114547202), hadhaa (114573387).
3. (S)-3-Hydroxyhexadecanoyl-CoA <=> 3-Oxopalmitoyl-CoA. (S)-3-Hydroxyhexadecanoyl-CoA + NAD+ <=> 3-Oxopalmitoyl-CoA + NADH + H+ (R04737, EC 1.1.1.211, 1.1.1.35). Catalysed by 3-hydroxyacyl-CoA dehydrogenase: hadh (114568568); enoyl-CoA hydratase / 3-hydroxyacyl-CoA dehydrogenase / 3,2-trans-enoyl-CoA isomerase: ehhadh; enoyl-CoA hydratase / long-chain 3-hydroxyacyl-CoA dehydrogenase: hadhab, hadhaa.
4. 3-Oxopalmitoyl-CoA <=> Tetradecanoyl-CoA + Acetyl-CoA. Tetradecanoyl-CoA + Acetyl-CoA <=> CoA + 3-Oxopalmitoyl-CoA (R03991, EC 2.3.1.16). Catalysed by acetyl-CoA acyltransferase 2: acaa2 (114555635); acetyl-CoA acyltransferase: hadhb (114573388); acetyl-CoA acyltransferase 1: acaa1 (114551550).
5. Tetradecanoyl-CoA => trans-Tetradec-2-enoyl-CoA. Tetradecanoyl-CoA + FAD <=> trans-Tetradec-2-enoyl-CoA + FADH2 (R03990, EC 1.3.3.6, 1.3.8.7, 1.3.8.8, 1.3.8.9). Catalysed by acyl-CoA oxidase: 114545697, 114545823, acox1; acyl-CoA dehydrogenase: acadm; long-chain-acyl-CoA dehydrogenase: acadl; very long chain acyl-CoA dehydrogenase: acadvl.
6. trans-Tetradec-2-enoyl-CoA <=> (S)-3-Hydroxytetradecanoyl-CoA. (S)-3-Hydroxytetradecanoyl-CoA <=> trans-Tetradec-2-enoyl-CoA + H2O (R04740, EC 4.2.1.17). Catalysed by enoyl-CoA hydratase: echs1; enoyl-CoA hydratase / 3-hydroxyacyl-CoA dehydrogenase / 3,2-trans-enoyl-CoA isomerase: ehhadh; enoyl-CoA hydratase / long-chain 3-hydroxyacyl-CoA dehydrogenase: hadhab, hadhaa.
7. (S)-3-Hydroxytetradecanoyl-CoA <=> 3-Oxotetradecanoyl-CoA. (S)-3-Hydroxytetradecanoyl-CoA + NAD+ <=> 3-Oxotetradecanoyl-CoA + NADH (R04739, EC 1.1.1.211, 1.1.1.35). Catalysed by 3-hydroxyacyl-CoA dehydrogenase: hadh; enoyl-CoA hydratase / 3-hydroxyacyl-CoA dehydrogenase / 3,2-trans-enoyl-CoA isomerase: ehhadh; enoyl-CoA hydratase / long-chain 3-hydroxyacyl-CoA dehydrogenase: hadhab, hadhaa.
8. 3-Oxotetradecanoyl-CoA <=> Lauroyl-CoA + Acetyl-CoA. Lauroyl-CoA + Acetyl-CoA <=> CoA + 3-Oxotetradecanoyl-CoA (R03858, EC 2.3.1.16). Catalysed by acetyl-CoA acyltransferase 2: acaa2; acetyl-CoA acyltransferase: hadhb; acetyl-CoA acyltransferase 1: acaa1.
9. Lauroyl-CoA => 2-trans-Dodecenoyl-CoA. Lauroyl-CoA + FAD <=> 2-trans-Dodecenoyl-CoA + FADH2 (R03857, EC 1.3.3.6, 1.3.8.7, 1.3.8.8). Catalysed by acyl-CoA oxidase: 114545697, 114545823, acox1; acyl-CoA dehydrogenase: acadm; long-chain-acyl-CoA dehydrogenase: acadl.
10. 2-trans-Dodecenoyl-CoA <=> (S)-3-Hydroxydodecanoyl-CoA. (S)-3-Hydroxydodecanoyl-CoA <=> 2-trans-Dodecenoyl-CoA + H2O (R04170, EC 4.2.1.17). Catalysed by enoyl-CoA hydratase: echs1; enoyl-CoA hydratase / 3-hydroxyacyl-CoA dehydrogenase / 3,2-trans-enoyl-CoA isomerase: ehhadh; enoyl-CoA hydratase / long-chain 3-hydroxyacyl-CoA dehydrogenase: hadhab, hadhaa.
11. (S)-3-Hydroxydodecanoyl-CoA <=> 3-Oxododecanoyl-CoA. (S)-3-Hydroxydodecanoyl-CoA + NAD+ <=> 3-Oxododecanoyl-CoA + NADH + H+ (R04741, EC 1.1.1.211, 1.1.1.35). Catalysed by 3-hydroxyacyl-CoA dehydrogenase: hadh; enoyl-CoA hydratase / 3-hydroxyacyl-CoA dehydrogenase / 3,2-trans-enoyl-CoA isomerase: ehhadh; enoyl-CoA hydratase / long-chain 3-hydroxyacyl-CoA dehydrogenase: hadhab, hadhaa.
12. 3-Oxododecanoyl-CoA <=> Decanoyl-CoA + Acetyl-CoA. Decanoyl-CoA + Acetyl-CoA <=> CoA + 3-Oxododecanoyl-CoA (R04742, EC 2.3.1.16). Catalysed by acetyl-CoA acyltransferase 2: acaa2; acetyl-CoA acyltransferase: hadhb; acetyl-CoA acyltransferase 1: acaa1.
13. Decanoyl-CoA => trans-Dec-2-enoyl-CoA. Decanoyl-CoA + FAD <=> trans-Dec-2-enoyl-CoA + FADH2 (R04754, EC 1.3.3.6, 1.3.8.7, 1.3.8.8). Catalysed by acyl-CoA oxidase: 114545697, 114545823, acox1; acyl-CoA dehydrogenase: acadm; long-chain-acyl-CoA dehydrogenase: acadl.
14. trans-Dec-2-enoyl-CoA <=> (S)-Hydroxydecanoyl-CoA. (S)-Hydroxydecanoyl-CoA <=> trans-Dec-2-enoyl-CoA + H2O (R04744, EC 4.2.1.17). Catalysed by enoyl-CoA hydratase: echs1; enoyl-CoA hydratase / 3-hydroxyacyl-CoA dehydrogenase / 3,2-trans-enoyl-CoA isomerase: ehhadh; enoyl-CoA hydratase / long-chain 3-hydroxyacyl-CoA dehydrogenase: hadhab, hadhaa.
15. (S)-Hydroxydecanoyl-CoA <=> 3-Oxodecanoyl-CoA. (S)-Hydroxydecanoyl-CoA + NAD+ <=> 3-Oxodecanoyl-CoA + NADH + H+ (R04743, EC 1.1.1.211, 1.1.1.35). Catalysed by 3-hydroxyacyl-CoA dehydrogenase: hadh; enoyl-CoA hydratase / 3-hydroxyacyl-CoA dehydrogenase / 3,2-trans-enoyl-CoA isomerase: ehhadh; enoyl-CoA hydratase / long-chain 3-hydroxyacyl-CoA dehydrogenase: hadhab, hadhaa.
16. 3-Oxodecanoyl-CoA <=> Octanoyl-CoA + Acetyl-CoA. Octanoyl-CoA + Acetyl-CoA <=> CoA + 3-Oxodecanoyl-CoA (R03778, EC 2.3.1.16). Catalysed by acetyl-CoA acyltransferase 2: acaa2; acetyl-CoA acyltransferase: hadhb; acetyl-CoA acyltransferase 1: acaa1.
17. Octanoyl-CoA => trans-Oct-2-enoyl-CoA. Octanoyl-CoA + FAD <=> trans-Oct-2-enoyl-CoA + FADH2 (R03777, EC 1.3.3.6, 1.3.8.7, 1.3.8.8). Catalysed by acyl-CoA oxidase: 114545697, 114545823, acox1; acyl-CoA dehydrogenase: acadm; long-chain-acyl-CoA dehydrogenase: acadl.
18. trans-Oct-2-enoyl-CoA <=> (S)-3-Hydroxyoctanoyl-CoA. (S)-3-Hydroxyoctanoyl-CoA <=> trans-Oct-2-enoyl-CoA + H2O (R04746, EC 4.2.1.17). Catalysed by enoyl-CoA hydratase: echs1; enoyl-CoA hydratase / 3-hydroxyacyl-CoA dehydrogenase / 3,2-trans-enoyl-CoA isomerase: ehhadh; enoyl-CoA hydratase / long-chain 3-hydroxyacyl-CoA dehydrogenase: hadhab, hadhaa.
19. (S)-3-Hydroxyoctanoyl-CoA <=> 3-Oxooctanoyl-CoA. (S)-3-Hydroxyoctanoyl-CoA + NAD+ <=> 3-Oxooctanoyl-CoA + NADH + H+ (R04745, EC 1.1.1.211, 1.1.1.35). Catalysed by 3-hydroxyacyl-CoA dehydrogenase: hadh; enoyl-CoA hydratase / 3-hydroxyacyl-CoA dehydrogenase / 3,2-trans-enoyl-CoA isomerase: ehhadh; enoyl-CoA hydratase / long-chain 3-hydroxyacyl-CoA dehydrogenase: hadhab, hadhaa.
20. 3-Oxooctanoyl-CoA <=> Hexanoyl-CoA + Acetyl-CoA. Hexanoyl-CoA + Acetyl-CoA <=> CoA + 3-Oxooctanoyl-CoA (R04747, EC 2.3.1.16). Catalysed by acetyl-CoA acyltransferase 2: acaa2; acetyl-CoA acyltransferase: hadhb; acetyl-CoA acyltransferase 1: acaa1.
21. Hexanoyl-CoA => trans-Hex-2-enoyl-CoA. Hexanoyl-CoA + FAD <=> trans-Hex-2-enoyl-CoA + FADH2 (R04751, EC 1.3.3.6, 1.3.8.1, 1.3.8.5, 1.3.8.7, 1.3.8.8). Catalysed by acyl-CoA oxidase: 114545697, 114545823, acox1; butyryl-CoA dehydrogenase: acads (114571040); acyl-CoA dehydrogenase: acadm; long-chain-acyl-CoA dehydrogenase: acadl; short-chain 2-methylacyl-CoA dehydrogenase: acadsb (114548099).
22. trans-Hex-2-enoyl-CoA <=> (S)-Hydroxyhexanoyl-CoA. (S)-Hydroxyhexanoyl-CoA <=> trans-Hex-2-enoyl-CoA + H2O (R04749, EC 4.2.1.17). Catalysed by enoyl-CoA hydratase: echs1; enoyl-CoA hydratase / 3-hydroxyacyl-CoA dehydrogenase / 3,2-trans-enoyl-CoA isomerase: ehhadh; enoyl-CoA hydratase / long-chain 3-hydroxyacyl-CoA dehydrogenase: hadhab, hadhaa.
23. (S)-Hydroxyhexanoyl-CoA <=> 3-Oxohexanoyl-CoA. (S)-Hydroxyhexanoyl-CoA + NAD+ <=> 3-Oxohexanoyl-CoA + NADH + H+ (R04748, EC 1.1.1.211, 1.1.1.35). Catalysed by 3-hydroxyacyl-CoA dehydrogenase: hadh; enoyl-CoA hydratase / 3-hydroxyacyl-CoA dehydrogenase / 3,2-trans-enoyl-CoA isomerase: ehhadh; enoyl-CoA hydratase / long-chain 3-hydroxyacyl-CoA dehydrogenase: hadhab, hadhaa.

The pathway described above: Fatty acid metabolism - Perca flavescens (yellow perch)
KEGG pathway pflv01212
Class: Pathway map
